# Cell cycle - Caulobacter - Anaplasma phagocytophilum Dog2
KEGG pathway apd04112
Organism: Anaplasma phagocytophilum Dog2 (Prokaryotes > Bacteria > Alphaproteobacteria > Anaplasma)
Genes are placed on KEGG's reference pathway by orthology. The organism may not use every step.
Class: Cellular Processes > Cell growth and death

Cell cycle progression of Caulobacter crescentus is implemented by an elaborate transcriptional regulatory network. During the life cycle, Caulobacter divides asymmetrically producing two distinct cell types with specialized development programs. The sessile stalked cell immediately initiates a new round of division cycle, whereas the motile swarmer cell remains in the G1 phase for a defined interval before differentiating into the stalked cell and entering into the S phase. The division process is centered around three master regulator proteins, DnaA, GcrA, and CtrA. DnaA and GcrA together drive the synthesis of proteins needed to complete DNA replication. CtrA controls the transcription of a diverse group of genes, which are required for essential morphological, metabolic, and cell cycle events.

Interactions and regulation (reference wiring, genes placed by orthology):
- YYY_04350 [pleC] activates YYY_02670 [pleD] by phosphorylation.
- YYY_02350 [dnaA] induces expression of YYY_01555 [dnaB].
- The complex of clpP + clpX inhibits YYY_05085 [ctrA].
- YYY_05085 [ctrA] induces expression of YYY_00945 [ftsQ], YYY_00635 [ftsZ]/YYY_06050 [ftsZ], YYY_05445 [ftsA]/YYY_05535 [ftsA] and YYY_02670 [pleD].

Genes:
- YYY_04455: peptidase [K01338; EC 3.4.21.53]
- clpP (YYY_04465): ATP-dependent Clp protease proteolytic subunit [K01358; EC 3.4.21.92]
- YYY_02350: chromosomal replication initiation protein [K02313]
- YYY_01555: DNA helicase [K02314; EC 5.6.2.3]
- YYY_02670: response regulator PleD [K02488; EC 2.7.7.65]
- YYY_00635: hypothetical protein [K03531]
- YYY_06050: cell division protein FtsZ [K03531]
- clpX (YYY_04460): ATP-dependent protease [K03544]
- YYY_00945: hypothetical protein [K03589]
- YYY_05445: cell division protein FtsA [K03590]
- YYY_05535: cell division protein FtsA [K03590]
- YYY_01710: aspartyl protease family protein [K06985]
- YYY_04350: histidine kinase [K07716; EC 2.7.13.3]
- YYY_05660: metalloprotease [K11749; EC 3.4.24.-]
- YYY_05085: transcriptional activator protein [K13584]
